One subsystem of Path2Models BMID000000140285, a genome-scale metabolic model of Salinibacter ruber (strain M8): 3 reactions and 4 genes.
The model assigns no subsystems; reactions are grouped by the KEGG pathway of their KEGG reaction, so a group may be only a fragment of its pathway. Arrows are two-way because the pipeline did not curate directions.

1. 4-(2-Aminoethyl)-1,2-benzenediol:oxygen oxidoreductase(deaminating)(flavin-containing), EC 1.4.3.21, 1.4.3.4, 1.4.3.6, 1.4.9.2
   H2O + dopamine + dioxygen ⇌ 3,4-dihydroxyphenylacetaldehyde + NH4(+) + hydrogen peroxide  (intracellular)
   Genes: SRM_00504 or MetaCyc_GCIK_565_MONOMER
   KEGG R04300

2. L-Tyrosine:oxygen oxidoreductase (deaminating), EC 1.4.3.2
   H(+) + H2O + dioxygen + L-tyrosine zwitterion ⇌ H(+) + NH4(+) + 3-(4-hydroxyphenyl)pyruvate + hydrogen peroxide  (intracellular)
   Genes: SRM_01132 or SRM_02352
   KEGG R00729

3. L-tyrosine:2-oxoglutarate aminotransferase, EC 2.6.1.1, 2.6.1.5, 2.6.1.57, 2.6.1.9
   2-oxoglutarate + L-tyrosine zwitterion ⇌ 3-(4-hydroxyphenyl)pyruvate + L-glutamate  (intracellular)
   Genes: SRM_01132 or SRM_02352
   KEGG R00734

Genes: SRM_00504, MetaCyc_GCIK_565_MONOMER, SRM_01132, SRM_02352

Subsystem: Isoquinoline alkaloid biosynthesis